glycogen degradation I in an organism or community that the file does not name
Subsystem of GCA_000024945.1 (dienerlab/2026_strain_course), a genome-scale metabolic model of an organism or community that the file does not name. It holds 5 reactions and 2 genes.

- Glucose-1-phosphate <-> D-glucose-6-phosphate in the cytosol. alpha-D-Glucose 1-phosphate 1,6-phosphomutase (EC 5.4.2.2), encoded by CP001820_1_1546. KEGG R08639; MetaNetX MNXR102548.
- Ribose 1-phosphate <-> ribose-5-phosphate in the cytosol. D-Ribose 1,5-phosphomutase (EC 5.4.2.2), encoded by CP001820_1_1546 or CP001820_1_774. MetaNetX MNXR106810.
- alpha-D-Hexose 1-phosphate <-> alpha-D-Hexose 6-phosphate in the cytosol. alpha-D-Hexose 1-phosphate 1,6-phosphomutase (EC 5.4.2.2), encoded by CP001820_1_1546. KEGG R03319; MetaNetX MNXR108091.
- Glucose-1-phosphate <-> beta-D-Glucose 6-phosphate in the cytosol. alpha-D-glucose 1,6-phosphomutase (EC 5.4.2.2), encoded by CP001820_1_1546.
- Ribose 1-phosphate <-> alpha-D-Ribose 5-phosphate in the cytosol. D-Ribose 1,5-phosphomutase (EC 5.4.2.2), encoded by CP001820_1_1546 or CP001820_1_774.